Pentose phosphate pathway in Escherichia coli P0299917 10
Subsystem of AGORA2 Escherichia coli P0299917 10, a genome-scale metabolic model of Escherichia coli P0299917 10, version 2.01. It holds 28 reactions and 27 genes.

reaction | equation | compartment | EC | gene rule | PMID
5-dehydro-D-gluconate reductase | 5-Dehydro-D-gluconate + H+ + NADPH ⇌ D-gluconate + NADP+ | cytosol | 1.1.1.69 | ECP029991710_RS00870 | -
gluconokinase | ATP + D-gluconate → 6-Phospho-D-gluconate + ADP + H+ | cytosol | 2.7.1.12 | ECP029991710_RS05125 or ECP029991710_RS00860 | -
6-phosphogluconate dehydratase | 6-Phospho-D-gluconate → 2-Dehydro-3-deoxy-D-gluconate 6-phosphate + H2O | cytosol | 4.2.1.12 | 1116056.3.2800_2.peg | -
2-dehydro-3-deoxy-phosphogluconate aldolase | 2-Dehydro-3-deoxy-D-gluconate 6-phosphate → Glyceraldehyde 3-phosphate + Pyruvate | cytosol | 4.1.2.14 | - | -
2-Deoxy-D-ribose-5-phosphate acetaldehyde-lyase | 2-deoxy-D-ribose 5-phosphate(2-) ⇌ Acetaldehyde + Glyceraldehyde 3-phosphate | cytosol | 4.1.2.4 | ECP029991710_RS00140 | -
Transaldolase | Glyceraldehyde 3-phosphate + Sedoheptulose 7-phosphate ⇌ D-Erythrose 4-phosphate + D-Fructose 6-phosphate | cytosol | 2.2.1.2 | 1116056.3.3392_41.peg or 1116056.3.653_41.peg | -
Sedoheptulose 1,7-bisphosphate D-glyceraldehyde-3-phosphate-lyase | Sedoheptulose 1,7-bisphosphate ⇌ Dihydroxyacetone phosphate + D-Erythrose 4-phosphate | cytosol | 4.1.2.13 | ECP029991710_RS07550 or ECP029991710_RS11430 | -
Transketolase | D-Erythrose 4-phosphate + D-xylulose 5-phosphate(2-) ⇌ D-Fructose 6-phosphate + Glyceraldehyde 3-phosphate | cytosol | 2.2.1.1 | 1116056.3.3393_42.peg or 1116056.3.3905_42.peg | -
Transketolase | alpha-D-Ribose 5-phosphate + D-xylulose 5-phosphate(2-) ⇌ Glyceraldehyde 3-phosphate + Sedoheptulose 7-phosphate | cytosol | 2.2.1.1 | 1116056.3.3393_42.peg or 1116056.3.3905_42.peg | -
ATPSedoheptulose 7-phosphate 1-phosphotransferase | ATP + Sedoheptulose 7-phosphate → ADP + H+ + Sedoheptulose 1,7-bisphosphate | cytosol | 2.7.1.11 | ECP029991710_RS02590 | -
Phosphogluconate Dehydrogenase | 6-Phospho-D-gluconate + NADP+ → CO2 + NADPH + D-ribulose 5-phosphate(2-) | cytosol | 1.1.1.351, 1.1.1.44 | 1116056.3.2995_18.peg | -
Ribulose 5-Phosphate 3-Epimerase | D-ribulose 5-phosphate(2-) ⇌ D-xylulose 5-phosphate(2-) | cytosol | 5.1.3.1 | ECP029991710_RS05395 | -
Ribose-5-Phosphate Isomerase | alpha-D-Ribose 5-phosphate ⇌ D-ribulose 5-phosphate(2-) | cytosol | 5.3.1.6 | 1116056.3.3879_39.peg or 1116056.3.5131_40.peg | -
Deoxyribokinase | ATP + 2-deoxy-D-ribose → 2-deoxy-D-ribose 5-phosphate(2-) + ADP + H+ | cytosol | 2.7.1.15 | ECP029991710_RS06865 or ECP029991710_RS03405 or ECP029991710_RS00630 | -
2-Deoxy-D-Ribose 1-Phosphate 1, 5-Phosphomutase Ec:5.4.2.7 | 2-Deoxy-D-ribose 1-phosphate ⇌ 2-deoxy-D-ribose 5-phosphate(2-) | cytosol | 5.4.2.7 | ECP029991710_RS00130 | -
glucose 6-phosphate dehydrogenase | D-Glucose 6-phosphate + NADP+ → 6-phospho-D-glucono-1,5-lactone + H+ + NADPH | cytosol | - | ECP029991710_RS12600 | -
6-Phosphogluconolactonase | 6-phospho-D-glucono-1,5-lactone + H2O → 6-Phospho-D-gluconate + H+ | cytosol | 3.1.1.31 | 1116056.3.1454_32.peg | -
Glucose dehydrogenase (ubiquinone-8 as acceptor), periplasmatic | D-glucose [periplasm] + H2O [periplasm] + Ubiquinone-8 [cytosol] → D-gluconate [periplasm] + H+ [periplasm] + Ubiquinol-8 [cytosol] | several | - | - | -
beta-D-Glucose:quinone 1-oxoreductase (menaquinone) | beta D-glucose + Menaquinone 8 ⇌ Gluconolactone + Menaquinol 8 | cytosol | - | 1116056.3.771_17.peg | -
beta-D-Glucose:quinone 1-oxoreductase (ubiquinone), irreversible | beta D-glucose + Ubiquinone-8 → Gluconolactone + Ubiquinol-8 | cytosol | - | 1116056.3.771_17.peg | -
L-idonate 5-dehydrogenase | 5-Dehydro-D-gluconate + H+ + NADH ⇌ L-Idonate + NAD+ | cytosol | 1.1.1.264 | ECP029991710_RS00865 | -
L-indonate 5-dehydrogenase (NADP) | 5-Dehydro-D-gluconate + H+ + NADPH → L-Idonate + NADP+ | cytosol | 1.1.1.264 | ECP029991710_RS00865 | -
Phosphopentomutase | alpha-D-Ribose 1-phosphate ⇌ alpha-D-Ribose 5-phosphate | cytosol | 5.4.2.-, 5.4.2.2, 5.4.2.7 | ECP029991710_RS00130 | -
Phosphoribosylpyrophosphate Synthetase | ATP + alpha-D-Ribose 5-phosphate ⇌ AMP + H+ + 5-Phospho-alpha-D-ribose 1-diphosphate | cytosol | 2.7.6.1 | ECP029991710_RS15985 | -
Ribokinase | ATP + D-ribose → ADP + H+ + alpha-D-Ribose 5-phosphate | cytosol | 2.7.1.15 | ECP029991710_RS00630 or ECP029991710_RS03405 or ECP029991710_RS06865 | -
D-Ribulokinase | ATP + D-ribulose → ADP + H+ + D-ribulose 5-phosphate(2-) | cytosol | 2.7.1.47 | ECP029991710_RS22325 | -
L-ribulokinase (L-ribulose) | ATP + L-Ribulose → ADP + H+ + L-Ribulose 5-phosphate | cytosol | 2.7.1.16 | ECP029991710_RS22325 | -
Xylulokinase | ATP + D-xylulose → ADP + H+ + D-xylulose 5-phosphate(2-) | cytosol | 2.7.1.17 | ECP029991710_RS04355 | -